One subsystem of Lactobacillus paracollinoides DSM 15502 = JCM 11969 (Tjmoutinho/Lactobacillus), a genome-scale metabolic model of Secundilactobacillus paracollinoides DSM 15502 = JCM 11969: 3 reactions and 5 genes.
The model file names no subsystems; reactions are grouped by the subsystem or pathway that their identifiers have in BiGG, VMH, KEGG or MetaCyc, so a group may be only a fragment of its pathway.

1. rxn07680, EC 1.1.1.211, 1.1.1.35
   NAD + 3-Hydroxy-OPC8-CoA <-> NADH + H+ + 3-Oxo-OPC8-CoA  (cytosol)
   Genes: 1423785_._4_._peg_._15 or 1423785_._4_._peg_._1510 or 1423785_._4_._peg_._1772 or 1423785_._4_._peg_._2596 or 1423785_._4_._peg_._673

2. rxn07688, EC 1.1.1.211, 1.1.1.35
   NAD + 3-Hydroxy-OPC4-CoA <-> NADH + H+ + 3-Oxo-OPC4-CoA  (cytosol)
   Genes: 1423785_._4_._peg_._15 or 1423785_._4_._peg_._1510 or 1423785_._4_._peg_._1772 or 1423785_._4_._peg_._2596 or 1423785_._4_._peg_._673

3. rxn07684, EC 1.1.1.211, 1.1.1.35
   NAD + 3-Hydroxy-OPC6-CoA <-> NADH + H+ + 3-Oxo-OPC6-CoA  (cytosol)
   Genes: 1423785_._4_._peg_._15 or 1423785_._4_._peg_._1510 or 1423785_._4_._peg_._1772 or 1423785_._4_._peg_._2596 or 1423785_._4_._peg_._673

Subsystem: alpha-Linolenic acid metabolism